# Cardiolipin Biosynthesis CL(i-14:0/16:0/i-18:0/i-22:0) (SMP0315789)

Organism: Mus musculus
Category: Metabolite Pathway / Metabolic

## Summary
Cardiolipin (CL) is an important component of the inner mitochondrial membrane where it constitutes about 20% of the total lipid composition. It is essential for the optimal function of numerous enzymes that are involved in mitochondrial energy metabolism (Wikipedia). Cardiolipin biosynthesis occurs mainly in the mitochondria, but there also exists an alternative synthesis route for CDP-diacylglycerol that takes place in the endoplasmic reticulum. This second route may supplement this pathway. All membrane-localized enzymes are coloured dark green in the image. First, dihydroxyacetone phosphate (or glycerone phosphate) from glycolysis is used by the cytosolic enzyme glycerol-3-phosphate dehydrogenase [NAD(+)] to synthesize sn-glycerol 3-phosphate. Second, the mitochondrial outer membrane enzyme glycerol-3-phosphate acyltransferase esterifies an acyl-group to the sn-1 position of sn-glycerol 3-phosphate to form 1-acyl-sn-glycerol 3-phosphate (lysophosphatidic acid or LPA). Third, the enzyme 1-acyl-sn-glycerol-3-phosphate acyltransferase converts LPA into phosphatidic acid (PA or 1,2-diacyl-sn-glycerol 3-phosphate) by esterifying an acyl-group to the sn-2 position of the glycerol backbone. PA is then transferred to the inner mitochondrial membrane to continue cardiolipin synthesis. Fourth, magnesium-dependent phosphatidate cytidylyltransferase catalyzes the conversion of PA into CDP-diacylglycerol. Fifth, CDP-diacylglycerol--glycerol-3-phosphate 3-phosphatidyltransferase synthesizes phosphatidylglycerophosphate (PGP). Sixth, phosphatidylglycerophosphatase and protein-tyrosine phosphatase dephosphorylates PGP to form phosphatidylglycerol (PG). Last, cardiolipin synthase catalyzes the synthesis of cardiolipin by transferring a phosphatidyl group from a second CDP-diacylglycerol to PG. It requires a divalent metal cation cofactor.

## References
PMID 3027100, PMID 3755721, PMID 3015943, PMID 1721057, PMID 16682971, PMID 16141072